Tryptophan metabolism in Thermoplasma volcanium (strain ATCC 51530 / DSM 4299 / JCM 9571 / NBRC 15438 / GSS1)
Subsystem of Path2Models BMID000000141411, a genome-scale metabolic model of Thermoplasma volcanium (strain ATCC 51530 / DSM 4299 / JCM 9571 / NBRC 15438 / GSS1). It holds 6 reactions and 9 genes.
The model assigns no subsystems; reactions are grouped by the KEGG pathway of their KEGG reaction, so a group may be only a fragment of its pathway. Arrows are two-way because the pipeline did not curate directions.

- CoA + acetoacetyl-CoA(4-) <=> 2 acetyl-CoA(4-) in the intracellular. Acetyl-CoA:acetyl-CoA C-acetyltransferase (EC 2.3.1.16, 2.3.1.9), encoded by TVG_RS00355 or TVG_RS00695 or TVG_RS03410 or TVG_RS06745 or TVG_RS06970.
- H(+) + (5-hydroxyindol-3-yl)acetate + hydrogen peroxide <=> (5-hydroxyindol-3-yl)acetaldehyde + H2O + dioxygen in the intracellular. 5-hydroxyindoleacetaldehyde:oxygen oxidoreductase (EC 1.2.3.1), encoded by amaB.
- 2 H(+) + NADH(2-) + (5-hydroxyindol-3-yl)acetate <=> (5-hydroxyindol-3-yl)acetaldehyde + H2O + NAD(+) in the intracellular. 5-Hydroxyindoleacetaldehyde:NAD+ oxidoreductase (EC 1.2.1.3), encoded by amaB.
- H2O + indole-3-acetaldehyde + NAD(+) <=> 2 H(+) + NADH(2-) + indole-3-acetate in the intracellular. Indole-3-acetaldehyde:NAD+ oxidoreductase (EC 1.2.1.3), encoded by amaB.
- H(+) + NADH(2-) + acetoacetyl-CoA(4-) <=> (S)-3-hydroxybutanoyl-CoA(4-) + NAD(+) in the intracellular. (S)-3-Hydroxybutanoyl-CoA:NAD+ oxidoreductase (EC 1.1.1.157, 1.1.1.211, 1.1.1.35), encoded by TVG_RS04460 or TVG_RS05855 or TVG_RS07000.
- H2O + crotonoyl-CoA(4-) <=> (S)-3-hydroxybutanoyl-CoA(4-) in the intracellular. (S)-3-Hydroxybutanoyl-CoA hydro-lyase (EC 4.2.1.-, 4.2.1.116, 4.2.1.17, 4.2.1.55), encoded by TVG_RS07000.